One subsystem of AGORA2 Escherichia coli KTE229, a genome-scale metabolic model of Escherichia coli KTE229, version 2.01: 31 reactions and 35 genes.

- phosphate + Sucrose <=> D-Fructose + D-Glucose 1-phosphate in the cytosol. Glucosyltransferase IV, reversible (EC 2.4.1.-), encoded by WP_001351258.1. MetaNetX MNXR79288.
- D-Arabinose 5-phosphate + H2O + Phosphoenolpyruvate <=> 3-Deoxy-D-manno-octulosonate 8-phosphate + phosphate in the cytosol. 3-deoxy-D-manno-octulosonic-acid 8-phosphate synthease, reversible (EC 2.5.1.55), encoded by A17W_RS00890. MetaNetX MNXR3176.
- H2O + 3-Deoxy-D-manno-octulosonate 8-phosphate => 3-Deoxy-D-manno-2-octulosonate + phosphate in the cytosol. 3-deoxy-manno-octulosonate-8-phosphatase (EC 3.1.3.45), encoded by A17W_RS13510. MetaNetX MNXR3175.
- CTP + 3-Deoxy-D-manno-2-octulosonate => CMP-3-deoxy-D-manno-octulosonate + Diphosphate in the cytosol. 3-deoxy-manno-octulosonate cytidylyltransferase (EC 2.7.7.38), encoded by (A17W_RS02465 or WP_000030755.1 or WP_000011606.1 or A17W_RS14770) or (A17W_RS06010 or WP_000922441.1 or A17W_RS23330). MetaNetX MNXR69298.
- CMP-3-deoxy-D-manno-octulosonate + KDO-lipid IV(A) <=> CMP + H+ + KDO(2)-lipid IV(A) in the cytosol. 3-deoxy-D-manno-octulosonic acid transferase (EC 2.4.99.13), no gene assigned. MetaNetX MNXR3620.
- Dodecanoyl-ACP (n-C12:0ACP) + KDO(2)-lipid IV(A) => acyl carrier protein + KDO(2)-lipid IV(A) with laurate in the cytosol. Endotoxin Synthesis (lauroyl transferase) (EC 2.3.1.-), encoded by A17W_RS18195 or WP_001295958.1 or A17W_RS01900 or A17W_RS21440. MetaNetX MNXR37169.
- KDO(2)-lipid IV(A) with laurate + Myristoyl-ACP (n-C14:0ACP) => acyl carrier protein + KDO(2)-lipid (A) in the cytosol. Endotoxin Synthesis (myristoyl transferase) (EC 2.3.1.-), encoded by WP_001296141.1. MetaNetX MNXR26675.
- ADP-L-glycero-D-manno-heptose + KDO(2)-lipid (A) => ADP + H+ + heptosyl-kdo2-lipidA in the cytosol. heptosyltransferase I (LPS core synthesis) (EC 2.4.1.-), encoded by A17W_RS11390. MetaNetX MNXR2941.
- ADP-L-glycero-D-manno-heptose + heptosyl-kdo2-lipidA => ADP + H+ + heptosyl-heptosyl-kdo2-lipidA in the cytosol. heptosyltransferase II (LPS core synthesis) (EC 2.4.1.-), encoded by A17W_RS11395. MetaNetX MNXR2942.
- ATP + heptosyl-heptosyl-kdo2-lipidA => ADP + H+ + phospho-heptosyl-heptosyl-kdo2-lipidA in the cytosol. LPS heptose kinase I (LPS core synthesis) (EC 2.7.1.166), encoded by A17W_RS11355. MetaNetX MNXR69227.
- ADP-L-glycero-D-manno-heptose + phospho-heptosyl-heptosyl-kdo2-lipidA => ADP + H+ + heptosyl-phospho-heptosyl-heptosyl-kdo2-lipidA in the cytosol. heptosyltransferase III (LPS core synthesis) (EC 2.4.1.-), encoded by A17W_RS11345. MetaNetX MNXR83108.
- ATP + heptosyl-phospho-heptosyl-heptosyl-kdo2-lipidA => ADP + H+ + phospho-heptosyl-phospho-heptosyl-heptosyl-kdo2-lipidA in the cytosol. LPS heptose kinase II (LPS core synthesis) (EC 2.7.1.167), encoded by A17W_RS11370. MetaNetX MNXR69228.
- CMP-3-deoxy-D-manno-octulosonate + phospho-heptosyl-phospho-heptosyl-heptosyl-kdo2-lipidA => CMP + H+ + kdo-phospho-heptosyl-phospho-heptosyl-heptosyl-kdo2-lipidA in the cytosol. 3-deoxy-D-manno-octulosonic acid transferase III (LPS core biosynthesis) (EC 2.4.99.12), no gene assigned. MetaNetX MNXR69478.
- dTDP-L-rhamnose + kdo-phospho-heptosyl-phospho-heptosyl-heptosyl-kdo2-lipidA => dTDP + H+ + inner core oligosaccharide lipid A (E coli) in the cytosol. rhamnosyltransferase I (LPS core biosynthesis) (EC 2.4.1.-), no gene assigned. MetaNetX MNXR94267.
- inner core oligosaccharide lipid A (E coli) + UDPglucose => glucosyl-inner core oligosaccharide lipid A + H+ + UDP in the cytosol. glucosyltransferase I (LPS core synthesis) (EC 2.4.1.-), encoded by A17W_RS11350. MetaNetX MNXR94192.
- glucosyl-inner core oligosaccharide lipid A + UDPglucose => galactosyl-glucosyl-inner core oligosaccharide lipid A + H+ + UDP in the cytosol. galactosyltransferase I (LPS core synthesis) (EC 2.4.1.-), no gene assigned. MetaNetX MNXR69104.
- galactosyl-glucosyl-inner core oligosaccharide lipid A + UDPglucose => glucosyl-galactosyl-glucosyl-inner core oligosaccharide lipid A + H+ + UDP in the cytosol. glucosyltransferase II (LPS core synthesis) (EC 2.4.1.-), no gene assigned. MetaNetX MNXR69158.
- glucosyl-galactosyl-glucosyl-inner core oligosaccharide lipid A + UDPglucose => glucosyl-glucosyl-galactosyl-glucosyl-inner core oligosaccharide lipid A + H+ + UDP in the cytosol. glucosyltransferase III (LPS core synthesis) (EC 2.4.1.-), encoded by A17W_RS11375. MetaNetX MNXR69159.
- ADP-L-glycero-D-manno-heptose + glucosyl-glucosyl-galactosyl-glucosyl-inner core oligosaccharide lipid A => ADP + core oligosaccharide lipid A + H+ in the cytosol. heptosyltransferase IV (LPS core synthesis) (EC 2.4.1.56), no gene assigned. MetaNetX MNXR83109.
- CMP-3-deoxy-D-manno-octulosonate + 2,3,23-Tetrakis(beta-hydroxymyristoyl)-D-glucosaminyl-1,6-beta-D-glucosamine 1,4-bisphosphate => CMP + H+ + KDO-lipid IV(A) in the cytosol. 3-deoxy-D-manno-octulosonic acid transferase (EC 2.4.99.12), no gene assigned. MetaNetX MNXR3619.
- Sedoheptulose 7-phosphate <=> D-Glycero-D-manno-heptose 7-phosphate in the cytosol. sedoheptulose 7-phosphate isomerase (reversible) (EC 5.3.1.-), no gene assigned. MetaNetX MNXR19002.
- ATP + D-Glycero-D-manno-heptose 7-phosphate => ADP + D-Glycero-D-manno-heptose 1,7-bisphosphate + H+ in the cytosol. D-glycero-D-manno-heptose 7-phosphate kinase (EC 2.7.1.167, 2.7.7.70), no gene assigned. MetaNetX MNXR58824.
- D-Glycero-D-manno-heptose 1,7-bisphosphate + H2O => D-Glycero-D-manno-heptose 1-phosphate + phosphate in the cytosol. D-glycero-D-manno-heptose 1,7-bisphosphate phosphatase (EC 3.1.3.82, 3.1.3.83), encoded by A17W_RS05880 or WP_001298457.1. MetaNetX MNXR2786.
- ATP + D-Glycero-D-manno-heptose 1-phosphate + H+ => ADP-D-glycero-D-manno-heptose + Diphosphate in the cytosol. D-glycero-D-manno-hepose 1-phosphate adenyltransferase (EC 2.7.1.167, 2.7.7.70), no gene assigned. MetaNetX MNXR74523.
- ADP-D-glycero-D-manno-heptose => ADP-L-glycero-D-manno-heptose in the cytosol. ADP-D-glycero-D-manno-heptose epimerase (EC 5.1.3.20), encoded by A17W_RS11400 or WP_001309184.1. MetaNetX MNXR74422.
- dTDP-4-dehydro-6-deoxy-L-mannose(2-) + H+ + NADPH <=> dTDP-L-rhamnose + NADP+ in the cytosol. dTDP-4-dehydrorhamnose reductase, reversible (EC 1.1.1.133), encoded by A17W_RS20260 or A17W_RS20260. MetaNetX MNXR69950.
- H2O + UDP-3-O-(3-hydroxytetradecanoyl)-N-acetylglucosamine => Acetate + UDP-3-O-(3-hydroxytetradecanoyl)-D-glucosamine in the cytosol. UDP-3-O-acetylglucosamine deacetylase (EC 3.5.1.108), encoded by WP_000595482.1 or A17W_RS06405. MetaNetX MNXR56025.
- (R)-3-Hydroxytetradecanoyl-[acyl-carrier protein] + UDP-3-O-(3-hydroxytetradecanoyl)-D-glucosamine => acyl carrier protein + H+ + UDP-2,3-bis(3-hydroxytetradecanoyl)glucosamine in the cytosol. UDP-3-O-(3-hydroxymyristoyl)glucosamine acyltransferase (EC 2.3.1.191), encoded by A17W_RS05990. MetaNetX MNXR38093.
- 2,3-Bis(3-hydroxytetradecanoyl)-beta-D-glucosaminyl 1-phosphate + UDP-2,3-bis(3-hydroxytetradecanoyl)glucosamine => H+ + Lipid A Disaccharide + UDP in the cytosol. Lipid A disaccaride synthase (EC 2.4.1.182), encoded by A17W_RS05975 or WP_000139678.1. MetaNetX MNXR55674.
- ATP + Lipid A Disaccharide => ADP + H+ + 2,3,23-Tetrakis(beta-hydroxymyristoyl)-D-glucosaminyl-1,6-beta-D-glucosamine 1,4-bisphosphate in the cytosol. Tetraacyldisaccharide 4kinase (EC 2.7.1.130), encoded by A17W_RS02480 or WP_000570549.1. MetaNetX MNXR5010.
- H2O + UDP-2,3-bis(3-hydroxytetradecanoyl)glucosamine => 2 H+ + 2,3-Bis(3-hydroxytetradecanoyl)-beta-D-glucosaminyl 1-phosphate + UMP in the cytosol. UDP-sugar hydrolase (EC 3.6.1.45), encoded by A17W_RS04350. MetaNetX MNXR5314.

Genes: A17W_RS11400, WP_001309184.1, A17W_RS18195, WP_001295958.1, A17W_RS01900, A17W_RS21440, WP_001296141.1, A17W_RS11350, A17W_RS11375, WP_001351258.1, A17W_RS05880, WP_001298457.1, A17W_RS11355, A17W_RS11370, A17W_RS11390, A17W_RS11395, A17W_RS11345, A17W_RS02465, WP_000030755.1, WP_000011606.1, A17W_RS14770, A17W_RS06010, WP_000922441.1, A17W_RS23330, A17W_RS13510, A17W_RS00890, A17W_RS05975, WP_000139678.1, A17W_RS20260, A17W_RS02480, WP_000570549.1, A17W_RS05990, WP_000595482.1, A17W_RS06405, A17W_RS04350

Subsystem: Lipopolysaccharide biosynthesis